AGORA2 Salmonella enterica subsp enterica serovar Agona str 62 H 72: CoA synthesis
Organism: Salmonella enterica subsp enterica serovar Agona str 62 H 72
13 reactions and 12 genes.

1. ATP:Pantothenate 4-Phosphotransferase (r0578), EC 2.7.1.33
   ATP + pantetheine ⇌ ADP + H+ + Pantetheine 4-phosphate  (cytosol)
   Genes: 1265666.3.3365_7.peg

2. Phosphopantetheine Adenylyltransferase (Ec 2.7.7.3) (PTPAT)
   ATP + H+ + Pantetheine 4-phosphate → Dephospho-CoA + Diphosphate  (cytosol)
   Genes: 1265666.3.1948_15.peg

3. Dephospho Coenzyme A Kinase (DPCOAK), EC 2.7.1.24
   ATP + Dephospho-CoA → ADP + CoA + H+  (cytosol)
   Genes: 1265666.3.3784_12.peg

4. 2 dehydropantoate formaldehyde lyase 3 methyl 2 oxobutanoate forming (2DHPL)
   2-Dehydropantoate ⇌ 3-methyl-2-oxobutanoate + formaldehyde  (cytosol)
   Genes: SA62_RS22085

5. 3-methyl-2-oxobutanoate hydroxymethyltransferase (MOHMT), EC 2.1.2.11
   3-methyl-2-oxobutanoate + H2O + 5,10-Methylenetetrahydrofolate → 2-Dehydropantoate + 5,6,7,8-Tetrahydrofolate  (cytosol)
   Genes: 1265666.3.3728.peg

6. 2-dehydropantoate 2-reductase (DPR), EC 1.1.1.169
   2-Dehydropantoate + H+ + NADPH → NADP+ + (R)-Pantoate  (cytosol)
   Genes: 1265666.3.2476.peg or 1265666.3.3133.peg

7. pantothenate synthase (PANTS), EC 6.3.2.1
   beta-alanine + ATP + (R)-Pantoate → AMP + H+ + (R)-Pantothenate + Diphosphate  (cytosol)
   Genes: 1265666.3.3729.peg

8. Pantothenate Kinase (PNTK), EC 2.7.1.33
   ATP + (R)-Pantothenate → D-4-Phosphopantothenate + ADP + H+  (cytosol)
   Genes: 1265666.3.3365_7.peg

9. Phosphopantothenate-Cysteine Ligase (PPNCL3), EC 6.3.2.-, 6.3.2.5
   D-4-Phosphopantothenate + ATP + L-cysteine → N-((R)-4-Phosphopantothenoyl)-L-cysteine + AMP + H+ + Diphosphate  (cytosol)
   Genes: SA62_RS15665

10. Phosphopantothenoylcysteine Decarboxylase (PPCDC), EC 4.1.1.36
   N-((R)-4-Phosphopantothenoyl)-L-cysteine + H+ → CO2 + Pantetheine 4-phosphate  (cytosol)
   Genes: 1265666.3.1943.peg

11. (R)-4-Phosphopantothenate:L-Cysteine Ligase Ec:6.3.2.5 (r0671)
   D-4-Phosphopantothenate + CTP + L-cysteine → N-((R)-4-Phosphopantothenoyl)-L-cysteine + CMP + H+ + Diphosphate  (cytosol)
   Genes: 1265666.3.1943.peg

12. acyl-carrier protein synthase (ACPS1), EC 2.7.8.7
   apoprotein + CoA → acyl carrier protein + H+ + adenosine 3,5-bismonophosphate(4-)  (cytosol)
   Genes: SA62_RS21020

13. [acyl-carrier-protein] phosphodiesterase (ACPpds), EC 3.1.4.14
   acyl carrier protein + H2O → apoprotein + H+ + Pantetheine 4-phosphate  (cytosol)
   Genes: SA62_RS20765

Genes: SA62_RS22085, SA62_RS21020, SA62_RS20765, 1265666.3.3784_12.peg, 1265666.3.2476.peg, 1265666.3.3133.peg, 1265666.3.3728.peg, 1265666.3.3729.peg, 1265666.3.3365_7.peg, 1265666.3.1943.peg, SA62_RS15665, 1265666.3.1948_15.peg